One subsystem of Oscillatoria-nigro-viridis (paromita98/RECONSTRUCTION-OF-GENOME-SCALE-METABOLIC-MODEL), a genome-scale metabolic model of an organism or community that the file does not name: 6 reactions and 3 genes.

reaction | equation | compartment | EC | gene rule | PMID
Dodecanoyl-[acyl-carrier-protein] hydrolase | H2O + Dodecanoyl-ACP -> H+ + ACP + ddca | cytosol | 3.1.2.21 | NC_019729_1_3265960_3268197 or NC_019729_1_4676274_4674046 or NC_019763_1_259536_257080 | -
fatty-acyl-ACP hydrolase | H2O + Decanoyl-ACP -> H+ + ACP + Decanoate | cytosol | 3.1.2.14 | - | -
fatty-acyl-ACP hydrolase | H2O + Myristoyl-ACP -> H+ + ACP + Myristic acid | cytosol | 3.1.2.14 | - | -
fatty-acyl-ACP hydrolase | H2O + Octanoyl-ACP -> H+ + ACP + octanoate | cytosol | 3.1.2.14 | - | -
fatty-acyl-ACP hydrolase | H2O + Octadecanoyl-ACP -> H+ + ACP + ocdca | cytosol | 3.1.2.14 | - | -
RXN-9548 | H2O + Stearoyl-[acyl-carrier protein] -> H+ + ACP + ocdca | cytosol | 3.1.2.14 | - | -

Subsystem: acyl-[acyl-carrier protein] thioesterase pathway